Thiamine metabolism - Francisella tularensis subsp. holarctica LVS
KEGG pathway ftl00730
Organism: Francisella tularensis subsp. holarctica LVS (Prokaryotes > Bacteria > other Gammaproteobacteria > Francisella)
Genes are placed on KEGG's reference pathway by orthology. The organism may not use every step.
Class: Metabolism > Metabolism of cofactors and vitamins

## Reactions
- Thiamin monophosphate => Thiamine. Thiamin monophosphate + H2O <=> Thiamine + Orthophosphate (R02135, EC 3.1.3.100). Catalysed by ribosome biogenesis GTPase / thiamine phosphate phosphatase: FTL_1580.
- Thiamine => Thiamin diphosphate. ATP + Thiamine <=> AMP + Thiamin diphosphate (R00619, EC 2.7.6.2). Catalysed by thiamine pyrophosphokinase: FTL_1477.
- Thiamin diphosphate => Thiamin monophosphate. Thiamin diphosphate + H2O <=> Thiamin monophosphate + Orthophosphate (R00615, EC 3.6.1.-). Catalysed by ribosome biogenesis GTPase / thiamine phosphate phosphatase: FTL_1580.
- Thiamin diphosphate => Thiamin triphosphate. Thiamin diphosphate + ADP <=> Thiamin triphosphate + AMP (R11319, EC 2.7.4.3). Catalysed by adenylate kinase: FTL_0795.
- D-Glyceraldehyde 3-phosphate + Pyruvate => 1-Deoxy-D-xylulose 5-phosphate. Pyruvate + D-Glyceraldehyde 3-phosphate <=> 1-Deoxy-D-xylulose 5-phosphate + CO2 (R05636, EC 2.2.1.7). Catalysed by 1-deoxy-D-xylulose-5-phosphate synthase: FTL_1072.
- [Enzyme]-cysteine + L-Cysteine => [Enzyme]-S-sulfanylcysteine. [Enzyme]-cysteine + L-Cysteine <=> [Enzyme]-S-sulfanylcysteine + L-Alanine (R07460, EC 2.8.1.7). Catalysed by cysteine desulfurase: FTL_0718.
